Pathway: Cysteine and methionine metabolism - Shewanella sp. MTB7
KEGG pathway shem00270
Organism: Shewanella sp. MTB7 (Prokaryotes > Bacteria > other Gammaproteobacteria > Shewanella)
The steps and any description are KEGG's general ones. This genome's genes are matched to them by orthology.
Only part of this genome's gene assignments is listed here.
Class: Metabolism > Amino acid metabolism

Cysteine biosynthesis, serine => cysteine (module M00021, complete in this genome)
Step 1: L-Serine <=> O-Acetyl-L-serine. L-Serine + Acetyl-CoA <=> O-Acetyl-L-serine + CoA (R00586, EC 2.3.1.30). Catalysed by serine O-acetyltransferase: cysE (HWQ47_02755), cysE (HWQ47_16865).
Step 2: O-Acetyl-L-serine + Hydrogen sulfide => L-Cysteine. O-Acetyl-L-serine + Hydrogen sulfide <=> L-Cysteine + Acetate (R00897, EC 2.5.1.47). Catalysed by cysteine synthase: cysK (HWQ47_10740).

Methionine biosynthesis, aspartate => homoserine => methionine (module M00017, partly present)
Step 1: L-Aspartate => 4-Phospho-L-aspartate. ATP + L-Aspartate <=> ADP + 4-Phospho-L-aspartate (R00480, EC 2.7.2.4). Catalysed by aspartate kinase: lysC (HWQ47_21920); bifunctional aspartokinase / homoserine dehydrogenase 1: thrA (HWQ47_07650).
Step 2: 4-Phospho-L-aspartate => L-Aspartate 4-semialdehyde. Reaction R02291.
Step 3: L-Aspartate 4-semialdehyde <=> L-Homoserine. L-Homoserine + NAD+ <=> L-Aspartate 4-semialdehyde + NADH + H+ (R01773, EC 1.1.1.3). Catalysed by bifunctional aspartokinase / homoserine dehydrogenase 1: thrA. Alternatively: L-Homoserine + NADP+ <=> L-Aspartate 4-semialdehyde + NADPH + H+ (R01775, EC 1.1.1.3). Catalysed by bifunctional aspartokinase / homoserine dehydrogenase 1: thrA.
Step 4: L-Homoserine <=> O-Succinyl-L-homoserine. Succinyl-CoA + L-Homoserine <=> CoA + O-Succinyl-L-homoserine (R01777, EC 2.3.1.46). Catalysed by homoserine O-succinyltransferase/O-acetyltransferase: metA (HWQ47_17915).
Step 5: O-Succinyl-L-homoserine => L-Cystathionine. O-Succinyl-L-homoserine + L-Cysteine <=> L-Cystathionine + Succinate (R03260, EC 2.5.1.48). Catalysed by cystathionine gamma-synthase: metB (HWQ47_03435).
Step 6: From the product of step 3: L-Homoserine => O-Phospho-L-homoserine. ATP + L-Homoserine <=> ADP + O-Phospho-L-homoserine (R01771, EC 2.7.1.39). Catalysed by homoserine kinase: thrB (HWQ47_07655).
Step 7: O-Phospho-L-homoserine => L-Cystathionine. Reaction R13363.
Step 8: L-Cystathionine => L-Homocysteine. Reaction R01286.
Step 9: L-Homocysteine => L-Methionine. 5-Methyltetrahydrofolate + L-Homocysteine <=> Tetrahydrofolate + L-Methionine (R00946, EC 2.1.1.13). Catalysed by 5-methyltetrahydrofolate--homocysteine methyltransferase: metH (HWQ47_04775). Alternatively: 5-Methyltetrahydropteroyltri-L-glutamate + L-Homocysteine <=> Tetrahydropteroyltri-L-glutamate + L-Methionine (R04405, EC 2.1.1.14). Catalysed by 5-methyltetrahydropteroyltriglutamate--homocysteine methyltransferase: metE (HWQ47_05805).

Further reactions
  S-Adenosyl-L-methionine => S-Adenosylmethioninamine. S-Adenosyl-L-methionine + H+ <=> S-Adenosylmethioninamine + CO2 (R00178, EC 4.1.1.50). Catalysed by S-adenosylmethionine decarboxylase: HWQ47_11290.
  5'-Methylthioadenosine => S-Methyl-5-thio-D-ribose 1-phosphate. 5'-Methylthioadenosine + Orthophosphate <=> Adenine + S-Methyl-5-thio-D-ribose 1-phosphate (R01402, EC 2.4.2.28). Catalysed by purine-nucleoside/S-methyl-5'-thioadenosine phosphorylase / adenosine deaminase: pgeF (HWQ47_21015).
  2,3-Diketo-5-methylthiopentyl-1-phosphate => 1,2-Dihydroxy-5-(methylthio)pent-1-en-3-one. 2,3-Diketo-5-methylthiopentyl-1-phosphate + H2O <=> 1,2-Dihydroxy-5-(methylthio)pent-1-en-3-one + Orthophosphate (R07395, EC 3.1.3.77). Catalysed by enolase-phosphatase E1: mtnC (HWQ47_27365).
  4-Methylthio-2-oxobutanoic acid => L-Methionine. 4-Methylthio-2-oxobutanoic acid + L-Glutamate <=> L-Methionine + 2-Oxoglutarate (R07396, EC 2.6.1.57). Catalysed by aromatic-amino-acid transaminase: HWQ47_13375.
  S-Adenosyl-L-methionine => N-Acyl-L-homoserine lactone + 5'-Methylthioadenosine. Acyl-[acyl-carrier protein] + S-Adenosyl-L-methionine <=> Acyl-carrier protein + 5'-Methylthioadenosine + N-Acyl-L-homoserine lactone (R08940, EC 2.3.1.184). Catalysed by acyl homoserine lactone synthase: HWQ47_10960.
  L-Homoserine => O-Acetyl-L-homoserine. Acetyl-CoA + L-Homoserine <=> CoA + O-Acetyl-L-homoserine (R01776, EC 2.3.1.31). Catalysed by homoserine O-succinyltransferase/O-acetyltransferase: metA.
  O-Acetyl-L-homoserine => L-Homocysteine. O-Acetyl-L-homoserine + Thiosulfate + Thioredoxin + H+ <=> L-Homocysteine + Sulfite + Thioredoxin disulfide + Acetate (R02026). Catalysed by cystathionine gamma-synthase: metB.
  O-Acetyl-L-homoserine => L-Cystathionine. O-Acetyl-L-homoserine + L-Cysteine <=> L-Cystathionine + Acetate (R03217, EC 2.5.1.48). Catalysed by cystathionine gamma-synthase: metB.
  O-Succinyl-L-homoserine => 2-Oxobutanoate. O-Succinyl-L-homoserine + H2O <=> 2-Oxobutanoate + Succinate + Ammonia (R00999, EC 2.5.1.48). Catalysed by cystathionine gamma-synthase: metB.
  2-Oxobutanoate <=> (S)-2-Aminobutanoate. (S)-2-Aminobutanoate + 2-Oxoglutarate <=> 2-Oxobutanoate + L-Glutamate (R10991, EC 2.6.1.42). Catalysed by branched-chain amino acid aminotransferase: HWQ47_02785.
  (S)-2-Aminobutanoate => gamma-L-Glutamyl-L-2-aminobutyrate. ATP + L-Glutamate + (S)-2-Aminobutanoate <=> ADP + Orthophosphate + gamma-L-Glutamyl-L-2-aminobutyrate (R10993, EC 6.3.2.2). Catalysed by glutamate---cysteine ligase: gshA (HWQ47_18965).
  O-Succinyl-L-homoserine => L-Homocysteine. O-Succinyl-L-homoserine + Hydrogen sulfide <=> L-Homocysteine + Succinate (R01288, EC 2.5.1.48). Catalysed by cystathionine gamma-synthase: metB.
  L-Cysteine <=> D-Cysteine (R00903, EC 5.1.1.10). Catalysed by amino-acid racemase: alr (HWQ47_07210).
  O-Phospho-L-serine <=> 3-Phosphonooxypyruvate. O-Phospho-L-serine + 2-Oxoglutarate <=> 3-Phosphonooxypyruvate + L-Glutamate (R04173, EC 2.6.1.52). Catalysed by phosphoserine aminotransferase: serC (HWQ47_12980).
  3-Phosphonooxypyruvate <=> 3-Phospho-D-glycerate. 3-Phospho-D-glycerate + NAD+ <=> 3-Phosphonooxypyruvate + NADH + H+ (R01513, EC 1.1.1.95). Catalysed by D-3-phosphoglycerate dehydrogenase / 2-oxoglutarate reductase: serA (HWQ47_22595).
  O-Phospho-L-serine => L-Cysteine. O-Phospho-L-serine + Hydrogen sulfide <=> L-Cysteine + Orthophosphate (R07274, EC 2.5.1.47). Catalysed by cysteine synthase: cysK.
  (2R)-3-Sulfolactate <=> 3-Sulfopyruvate. (2R)-3-Sulfolactate + NAD+ <=> 3-Sulfopyruvate + NADH + H+ (R07136, EC 1.1.1.37). Catalysed by malate dehydrogenase: mdh (HWQ47_06400).

Modules complete in this genome
  Cysteine biosynthesis, serine => cysteine (M00021)
